Butanoate metabolism in Corynebacterium pseudotuberculosis 267
Subsystem of Path2Models BMID000000142514, a genome-scale metabolic model of Corynebacterium pseudotuberculosis 267. It holds 8 reactions and 12 genes.
The model assigns no subsystems; reactions are grouped by the KEGG pathway of their KEGG reaction, so a group may be only a fragment of its pathway. Arrows are two-way because the pipeline did not curate directions.

1. (S)-3-Hydroxybutanoyl-CoA hydro-lyase (MNXR1863_i), EC 4.2.1.-, 4.2.1.116, 4.2.1.17, 4.2.1.55
   H2O + crotonoyl-CoA(4-) ⇌ (S)-3-hydroxybutanoyl-CoA(4-)  (intracellular)
   Genes: Cp267_0639

2. Succinate-semialdehyde:NAD+ oxidoreductase (MNXR4909_i), EC 1.2.1.16, 1.2.1.24
   2 H(+) + NADH(2-) + succinate(2-) ⇌ 4-oxobutanoate + H2O + NAD(+)  (intracellular)
   Genes: Cp267_0669 or Cp267_2006

3. Succinate-semialdehyde:NADP+ oxidoreductase (MNXR4910_i), EC 1.2.1.16, 1.2.1.79
   2 H(+) + succinate(2-) + NADPH ⇌ 4-oxobutanoate + H2O + NADP(+)  (intracellular)
   Genes: Cp267_0669 or Cp267_2006

4. Succinate:ubiquinone oxidoreductase (MNXR35686_i), EC 1.3.5.1
   succinate(2-) + Ubiquinone ⇌ Ubiquinol + fumarate(2-)  (intracellular)
   Genes: Cp267_0256 or Cp267_0257 or Cp267_0258

5. pyruvate:pyruvate acetaldehydetransferase (decarboxylating) (MNXR392_i), EC 2.2.1.6, 4.1.3.18
   H(+) + 2 pyruvate ⇌ CO(2) + 2-acetyllactate  (intracellular)
   Genes: Cp267_0927

6. 2-Acetolactate carboxy-lyase (MNXR391_i), EC 4.1.1.5
   H(+) + 2-acetyllactate ⇌ CO(2) + (R)-acetoin  (intracellular)
   Genes: Cp267_0821

7. pyruvate:ferredoxin 2-oxidoreductase (CoA-acetylating) (MNXR56605_i), EC 1.2.7.-, 1.2.7.1
   H(+) + CO(2) + reduced ferredoxin + acetyl-CoA(4-) ⇌ CoA + oxidized ferredoxin + pyruvate  (intracellular)
   Genes: Cp267_0254 or Cp267_0266 or Cp267_0493 or Cp267_1562

8. Acetyl-CoA:formate C-acetyltransferase (MNXR4175_i), EC 1.97.1.4, 2.3.1.54
   CoA + pyruvate ⇌ acetyl-CoA(4-) + formate  (intracellular)
   Genes: Cp267_0266 or Cp267_0254 or Cp267_0493 or Cp267_1562

Genes: Cp267_0639, Cp267_0669, Cp267_2006, Cp267_0927, Cp267_0266, Cp267_0254, Cp267_0493, Cp267_1562, Cp267_0821, Cp267_0256, Cp267_0257, Cp267_0258